# Metabolic pathways - Saccharomycodes ludwigii (part 4 of 7)
KEGG pathway slud01100
Organism: Saccharomycodes ludwigii (Eukaryotes > Fungi > Ascomycetes > Saccharomycetes)
The steps and any description are KEGG's general ones. This genome's genes are matched to them by orthology.

Photorespiration (module M00532, partly present)
(5) From the product of step 3: Glyoxylate + L-Glutamate <=> 2-Oxoglutarate + Glycine. Glycine + 2-Oxoglutarate <=> Glyoxylate + L-Glutamate (R00372, EC 2.6.1.44). Catalysed by alanine-glyoxylate transaminase / serine-glyoxylate transaminase / serine-pyruvate transaminase: SCDLUD_000613.
* Alternative to step 5: Glyoxylate <=> Glycine. L-Alanine + Glyoxylate <=> Pyruvate + Glycine (R00369, EC 2.6.1.44). Catalysed by alanine-glyoxylate transaminase / serine-glyoxylate transaminase / serine-pyruvate transaminase: SCDLUD_000613.
(6) Glycine <=> L-Serine. Reaction R00945 (SCDLUD_000614, SCDLUD_003579), as in step 1 of module M00141.
(7) L-Serine + Glyoxylate <=> Hydroxypyruvate + Glycine (R00588, EC 2.6.1.45). Catalysed by alanine-glyoxylate transaminase / serine-glyoxylate transaminase / serine-pyruvate transaminase: SCDLUD_000613.
(8) Hydroxypyruvate <=> D-Glycerate. D-Glycerate + NAD+ <=> Hydroxypyruvate + NADH + H+ (R01388, EC 1.1.1.26). Catalysed by glyoxylate reductase: SCDLUD_003885.
(9) D-Glycerate <=> 3-Phospho-D-glycerate. Reaction R01514. No gene is listed for this step.
(10) From the product of step 7: Glycine <=> Ammonia. Reaction R01221 (SCDLUD_001166, SCDLUD_000692, SCDLUD_003617, SCDLUD_003347), as in step 4 of module M00621.

Heme biosynthesis, bacteria, glutamyl-tRNA => coproporphyrin III => heme (module M00926, partly present)
(1) L-Glutamyl-tRNA(Glu) <=> (S)-4-Amino-5-oxopentanoate. Reaction R04109. No gene is listed for this step.
(2) (S)-4-Amino-5-oxopentanoate <=> 5-Aminolevulinate. Reaction R02272. No gene is listed for this step.
(3) 5-Aminolevulinate <=> Porphobilinogen. Reaction R00036 (SCDLUD_001449), as in step 2 of module M00868.
(4) Porphobilinogen <=> Hydroxymethylbilane. Reaction R00084 (SCDLUD_002035), as in step 3 of module M00868.
(5) Hydroxymethylbilane <=> Uroporphyrinogen III. Reaction R03165 (SCDLUD_002221), as in step 4 of module M00868.
(6) Uroporphyrinogen III <=> Coproporphyrinogen III. Reaction R03197 (SCDLUD_003720), as in step 5 of module M00868.
(7) Coproporphyrinogen III <=> Coproporphyrin III. Coproporphyrinogen III + 3 Oxygen <=> Coproporphyrin III + 3 Hydrogen peroxide (R04178, EC 1.3.3.15). Catalysed by protoporphyrinogen/coproporphyrinogen III oxidase: SCDLUD_005196.
(8) Coproporphyrin III <=> Fe-coproporphyrin III. Fe-coproporphyrin III + 2 H+ <=> Coproporphyrin III + Fe2+ (R11329, EC 4.99.1.9). Catalysed by protoporphyrin/coproporphyrin ferrochelatase: SCDLUD_000900.
(9) Fe-coproporphyrin III <=> Heme. Reaction R11522. No gene is listed for this step.

Tryptophan biosynthesis, chorismate => tryptophan (module M00023, partly present)
(1) Chorismate <=> Anthranilate. Chorismate + Ammonia <=> Anthranilate + Pyruvate + H2O (R00985, EC 4.1.3.27). Catalysed by anthranilate synthase / indole-3-glycerol phosphate synthase: SCDLUD_002231; anthranilate synthase component I: SCDLUD_000199. Alternatively: Chorismate + L-Glutamine <=> Anthranilate + Pyruvate + L-Glutamate (R00986, EC 4.1.3.27). Catalysed by anthranilate synthase / indole-3-glycerol phosphate synthase: SCDLUD_002231; anthranilate synthase component I: SCDLUD_000199.
(2) Anthranilate <=> N-(5-Phospho-D-ribosyl)anthranilate. N-(5-Phospho-D-ribosyl)anthranilate + Diphosphate <=> Anthranilate + 5-Phospho-alpha-D-ribose 1-diphosphate (R01073, EC 2.4.2.18). Catalysed by anthranilate phosphoribosyltransferase: SCDLUD_003193.
(3) N-(5-Phospho-D-ribosyl)anthranilate <=> 1-(2-Carboxyphenylamino)-1-deoxy-D-ribulose 5-phosphate. Reaction R03509. No gene is listed for this step.
(4) 1-(2-Carboxyphenylamino)-1-deoxy-D-ribulose 5-phosphate <=> Indoleglycerol phosphate. 1-(2-Carboxyphenylamino)-1-deoxy-D-ribulose 5-phosphate <=> Indoleglycerol phosphate + CO2 + H2O (R03508, EC 4.1.1.48). Catalysed by anthranilate synthase / indole-3-glycerol phosphate synthase: SCDLUD_002231.
(5) Indoleglycerol phosphate <=> L-Tryptophan. L-Serine + Indoleglycerol phosphate <=> L-Tryptophan + D-Glyceraldehyde 3-phosphate + H2O (R02722, EC 4.2.1.20). Catalysed by tryptophan synthase: SCDLUD_001518.

Coenzyme A biosynthesis, pantothenate => CoA (module M00120, partly present)
(1) Pantothenate <=> D-4'-Phosphopantothenate. ATP + Pantothenate <=> ADP + D-4'-Phosphopantothenate (R03018, EC 2.7.1.33). Catalysed by type II pantothenate kinase: SCDLUD_003821.
(2) D-4'-Phosphopantothenate <=> (R)-4'-Phosphopantothenoyl-L-cysteine. ATP + D-4'-Phosphopantothenate + L-Cysteine <=> AMP + Diphosphate + (R)-4'-Phosphopantothenoyl-L-cysteine (R04230, EC 6.3.2.51). Catalysed by phosphopantothenate---cysteine ligase (ATP): SCDLUD_002734.
(3) (R)-4'-Phosphopantothenoyl-L-cysteine <=> Pantetheine 4'-phosphate. Reaction R03269. No gene is listed for this step.
(4) Pantetheine 4'-phosphate <=> Dephospho-CoA. ATP + Pantetheine 4'-phosphate <=> Diphosphate + Dephospho-CoA (R03035, EC 2.7.7.3). Catalysed by pantetheine-phosphate adenylyltransferase: SCDLUD_004416.
(5) Dephospho-CoA <=> CoA. ATP + Dephospho-CoA <=> ADP + CoA (R00130, EC 2.7.1.24). Catalysed by dephospho-CoA kinase: SCDLUD_001875.

Purine degradation, xanthine => urea (module M00546, partly present)
(1) Xanthine <=> Urate. Reaction R02103 or R02107. No gene is listed for this step.
(2) Urate <=> 5-Hydroxyisourate. Urate + Oxygen + H2O <=> 5-Hydroxyisourate + Hydrogen peroxide (R02106, EC 1.7.3.3). Catalysed by urate oxidase: SCDLUD_001535.
(3) 5-Hydroxyisourate <=> 5-Hydroxy-2-oxo-4-ureido-2,5-dihydro-1H-imidazole-5-carboxylate. 5-Hydroxyisourate + H2O <=> 5-Hydroxy-2-oxo-4-ureido-2,5-dihydro-1H-imidazole-5-carboxylate (R06601, EC 3.5.2.17). Catalysed by 5-hydroxyisourate hydrolase: SCDLUD_001644.
(4) 5-Hydroxy-2-oxo-4-ureido-2,5-dihydro-1H-imidazole-5-carboxylate <=> (S)-Allantoin. Reaction R06604. No gene is listed for this step.
(5) (S)-Allantoin <=> Allantoate. (S)-Allantoin + H2O <=> Allantoate (R02425, EC 3.5.2.5). Catalysed by allantoinase: SCDLUD_002392.
(6) Allantoate <=> Urea. Allantoate + H2O <=> (S)-Ureidoglycolate + Urea (R02422, EC 3.5.3.4). Catalysed by allantoicase: SCDLUD_004361.

N-glycan precursor trimming (module M00073, partly present)
(1) (Glc)3 (GlcNAc)2 (Man)9 (Asn)1 <=> (Glc)2 (GlcNAc)2 (Man)9 (Asn)1. H2O + G00009 <=> beta-D-Glucose + G00171 (R05979, EC 3.2.1.106). Catalysed by mannosyl-oligosaccharide glucosidase: SCDLUD_001520.
(2) (Glc)2 (GlcNAc)2 (Man)9 (Asn)1 <=> (Glc)1 (GlcNAc)2 (Man)9 (Asn)1. H2O + G00171 <=> D-Glucose + G00010 (R05980, EC 3.2.1.207). Catalysed by mannosyl-oligosaccharide alpha-1,3-glucosidase: SCDLUD_000997.
(3) (Glc)1 (GlcNAc)2 (Man)9 (Asn)1 <=> (GlcNAc)2 (Man)9 (Asn)1. H2O + G00010 <=> D-Glucose + G00011 (R05981, EC 3.2.1.207). Catalysed by mannosyl-oligosaccharide alpha-1,3-glucosidase: SCDLUD_000997.
(4) (GlcNAc)2 (Man)9 (Asn)1 <=> (GlcNAc)2 (Man)8 (Asn)1. H2O + G00011 <=> D-Mannose + G10694 (R06722, EC 3.2.1.209). Catalysed by endoplasmic reticulum Man9GlcNAc2 1,2-alpha-mannosidase: SCDLUD_004365.
(5) (GlcNAc)2 (Man)8 (Asn)1 <=> (GlcNAc)2 (Man)5 (Asn)1. Reaction R12479. No gene is listed for this step.

GABA (gamma-Aminobutyrate) shunt (module M00027, partly present)
(1) L-Glutamate <=> 4-Aminobutanoate. Reaction R00261. No gene is listed for this step.
(2) 4-Aminobutanoate <=> Succinate semialdehyde. 4-Aminobutanoate + 2-Oxoglutarate <=> Succinate semialdehyde + L-Glutamate (R01648, EC 2.6.1.19). Catalysed by 4-aminobutyrate aminotransferase / (S)-3-amino-2-methylpropionate transaminase: SCDLUD_001447.
(3) Succinate semialdehyde <=> Succinate. Succinate semialdehyde + NAD+ + H2O <=> Succinate + NADH + H+ (R00713, EC 1.2.1.16). Catalysed by succinate-semialdehyde dehydrogenase / glutarate-semialdehyde dehydrogenase: SCDLUD_001594, SCDLUD_002530. Alternatively: Succinate semialdehyde + NADP+ + H2O <=> Succinate + NADPH + H+ (R00714, EC 1.2.1.16, 1.2.1.79). Catalysed by succinate-semialdehyde dehydrogenase / glutarate-semialdehyde dehydrogenase: SCDLUD_001594, SCDLUD_002530.

Methionine degradation (module M00035, partly present)
(1) L-Methionine <=> S-Adenosyl-L-methionine. Orthophosphate + Diphosphate + S-Adenosyl-L-methionine <=> ATP + L-Methionine + H2O (R00177, EC 2.5.1.6). Catalysed by S-adenosylmethionine synthetase: SCDLUD_003866.
(2) S-Adenosyl-L-methionine <=> S-Adenosyl-L-homocysteine. Reaction R04858. No gene is listed for this step.
(3) S-Adenosyl-L-homocysteine <=> L-Homocysteine. S-Adenosyl-L-homocysteine + H2O <=> Adenosine + L-Homocysteine (R00192, EC 3.13.2.1). Catalysed by adenosylhomocysteinase: SCDLUD_002288.
(4) L-Serine + L-Homocysteine <=> L-Cystathionine. Reaction R01290 (SCDLUD_001440), as in step 1 of module M00338.

Sphingosine biosynthesis (module M00099, partly present)
(1) Palmitoyl-CoA <=> 3-Dehydrosphinganine. Palmitoyl-CoA + L-Serine <=> 3-Dehydrosphinganine + CoA + CO2 (R01281, EC 2.3.1.50). Catalysed by serine palmitoyltransferase: SCDLUD_001608, SCDLUD_004851.
(2) 3-Dehydrosphinganine <=> Sphinganine. Reaction R02978. No gene is listed for this step.
(3) Sphinganine <=> Dihydroceramide. Acyl-CoA + Sphinganine <=> CoA + Dihydroceramide (R06517, EC 2.3.1.297). Catalysed by very-long-chain ceramide synthase: SCDLUD_000004, SCDLUD_004105.
(4) Dihydroceramide <=> N-Acylsphingosine. Dihydroceramide + 2 Ferrocytochrome b5 + Oxygen + 2 H+ <=> N-Acylsphingosine + 2 Ferricytochrome b5 + 2 H2O (R06519, EC 1.14.19.17). Catalysed by sphingolipid 4-desaturase/C4-monooxygenase: SCDLUD_000005.
(5) N-Acylsphingosine <=> Sphingosine. Reaction R01494. No gene is listed for this step.

Glycogen biosynthesis, glucose-1P => glycogen/starch (module M00854, partly present)
(1) D-Glucose 1-phosphate <=> UDP-glucose. Reaction R00289 (SCDLUD_005247), as in step 3 of module M00549.
(2) UDP-glucose <=> Amylose. UDP-glucose + Amylose <=> UDP + Amylose (R00292, EC 2.4.1.11). Catalysed by glycogen synthase: SCDLUD_003525.
(3) From the substrate of step 1: D-Glucose 1-phosphate <=> ADP-glucose. Reaction R00948. No gene is listed for this step.
(4) ADP-glucose <=> Amylose. Reaction R02421. No gene is listed for this step.
(5) Amylose <=> Starch (R02110, EC 2.4.1.18). Catalysed by 1,4-alpha-glucan branching enzyme: SCDLUD_003517.

Glutathione biosynthesis, glutamate => glutathione (module M00118, partly present)
(1) L-Glutamate <=> gamma-L-Glutamyl-L-cysteine. ATP + L-Glutamate + L-Cysteine <=> ADP + Orthophosphate + gamma-L-Glutamyl-L-cysteine (R00894, EC 6.3.2.2). Catalysed by glutamate---cysteine ligase catalytic subunit: SCDLUD_003664.
(2) gamma-L-Glutamyl-L-cysteine <=> Glutathione. ATP + gamma-L-Glutamyl-L-cysteine + Glycine <=> ADP + Orthophosphate + Glutathione (R00497, EC 6.3.2.3). Catalysed by glutathione synthase: SCDLUD_000484.

Triacylglycerol biosynthesis (module M00089, partly present)
(1) sn-Glycerol 3-phosphate <=> 1-Acyl-sn-glycerol 3-phosphate. sn-Glycerol 3-phosphate + Acyl-CoA <=> 1-Acyl-sn-glycerol 3-phosphate + CoA (R00851, EC 2.3.1.15). Catalysed by glycerol-3-phosphate O-acyltransferase / dihydroxyacetone phosphate acyltransferase: SCDLUD_001476, SCDLUD_003166.
(2) 1-Acyl-sn-glycerol 3-phosphate <=> Phosphatidate. Phosphatidate + CoA <=> 1-Acyl-sn-glycerol 3-phosphate + Acyl-CoA (R02241, EC 2.3.1.51). Catalysed by lysophosphatidate acyltransferase: SCDLUD_004227; lysophospholipid acyltransferase: SCDLUD_000901; TAG lipase / steryl ester hydrolase / phospholipase A2 / LPA acyltransferase: SCDLUD_005292.
(3) Phosphatidate <=> 1,2-Diacyl-sn-glycerol. Phosphatidate + H2O <=> 1,2-Diacyl-sn-glycerol + Orthophosphate (R02239, EC 3.1.3.4). Catalysed by diacylglycerol diphosphate phosphatase / phosphatidate phosphatase: SCDLUD_004597.
(4) 1,2-Diacyl-sn-glycerol <=> Triacylglycerol. Reaction R02251. No gene is listed for this step.

Guanine ribonucleotide degradation, GMP => Urate (module M00959, partly present)
(1) GMP <=> Guanosine. Reaction R01227. No gene is listed for this step.
(2) Guanosine <=> Guanine. Guanosine + Orthophosphate <=> Guanine + alpha-D-Ribose 1-phosphate (R02147, EC 2.4.2.1). Catalysed by purine-nucleoside phosphorylase: SCDLUD_000241.
(3) Guanine <=> Xanthine. Guanine + H2O <=> Xanthine + Ammonia (R01676, EC 3.5.4.3). Catalysed by guanine deaminase: SCDLUD_003026.
(4) Xanthine <=> Urate. Reaction R02103 or R02107. No gene is listed for this step.

GPI-anchor remodeling (module M00983, partly present)
(1) C22970 <=> C22971. C22970 + H2O <=> C22971 + Hexadecanoic acid (R13398, EC 3.-.-.-). Catalysed by GPI inositol-deacylase: SCDLUD_000671.
(2) C22971 <=> C22963. C22971 + H2O <=> C22963 + Ethanolamine phosphate (R13399, EC 3.1.-.-). Catalysed by ethanolamine phosphate phosphodiesterase: SCDLUD_000376, SCDLUD_001855.
(3) C22963 <=> C22964. Reaction R13394. No gene is listed for this step.
(4) C22964 <=> C22965. Reaction R13396. No gene is listed for this step.

Further reactions
* 3-Oxohexanoyl-CoA <=> Butanoyl-CoA + Acetyl-CoA. Acetyl-CoA + Butanoyl-CoA <=> CoA + 3-Oxohexanoyl-CoA (R01177, EC 2.3.1.9). Catalysed by acetyl-CoA C-acetyltransferase: SCDLUD_001947.
* trans-Hex-2-enoyl-CoA <=> Hexanoyl-CoA. trans-Hex-2-enoyl-CoA + NADPH + H+ <=> Hexanoyl-CoA + NADP+ (R06985, EC 1.3.1.38). Catalysed by mitochondrial enoyl-[acyl-carrier protein] reductase / trans-2-enoyl-CoA reductase: SCDLUD_002402.
* trans-Oct-2-enoyl-CoA <=> Octanoyl-CoA. Octanoyl-CoA + NADP+ <=> trans-Oct-2-enoyl-CoA + NADPH + H+ (R03776, EC 1.3.1.38). Catalysed by mitochondrial enoyl-[acyl-carrier protein] reductase / trans-2-enoyl-CoA reductase: SCDLUD_002402.
* trans-Dec-2-enoyl-CoA <=> Decanoyl-CoA. Decanoyl-CoA + NADP+ <=> trans-Dec-2-enoyl-CoA + NADPH + H+ (R04753, EC 1.3.1.38). Catalysed by mitochondrial enoyl-[acyl-carrier protein] reductase / trans-2-enoyl-CoA reductase: SCDLUD_002402.
* 2-trans-Dodecenoyl-CoA <=> Lauroyl-CoA. Lauroyl-CoA + NADP+ <=> 2-trans-Dodecenoyl-CoA + NADPH + H+ (R03856, EC 1.3.1.38). Catalysed by mitochondrial enoyl-[acyl-carrier protein] reductase / trans-2-enoyl-CoA reductase: SCDLUD_002402.
* trans-Tetradec-2-enoyl-CoA <=> Tetradecanoyl-CoA. Tetradecanoyl-CoA + NADP+ <=> trans-Tetradec-2-enoyl-CoA + NADPH + H+ (R03989, EC 1.3.1.38). Catalysed by mitochondrial enoyl-[acyl-carrier protein] reductase / trans-2-enoyl-CoA reductase: SCDLUD_002402.
* trans-Hexadec-2-enoyl-CoA <=> Palmitoyl-CoA. Palmitoyl-CoA + NADP+ <=> trans-Hexadec-2-enoyl-CoA + NADPH + H+ (R01278, EC 1.3.1.38). Catalysed by mitochondrial enoyl-[acyl-carrier protein] reductase / trans-2-enoyl-CoA reductase: SCDLUD_002402.
* Cycloartenol <=> 24-Methylidenecycloartanol. Cycloartenol + S-Adenosyl-L-methionine <=> 24-Methylidenecycloartanol + S-Adenosyl-L-homocysteine (R07481, EC 2.1.1.41). Catalysed by sterol 24-C-methyltransferase: SCDLUD_003309.
* Obtusifoliol <=> 4alpha-Methyl-5alpha-ergosta-8,14,24(28)-trien-3beta-ol. Obtusifoliol + 3 [Reduced NADPH---hemoprotein reductase] + 3 Oxygen <=> 4alpha-Methyl-5alpha-ergosta-8,14,24(28)-trien-3beta-ol + Formate + 3 [Oxidized NADPH---hemoprotein reductase] + 4 H2O (R05731, EC 1.14.14.154). Catalysed by sterol 14alpha-demethylase: SCDLUD_004912.
* 4alpha-Methyl-5alpha-ergosta-8,14,24(28)-trien-3beta-ol <=> 4alpha-Methylfecosterol. 4alpha-Methyl-5alpha-ergosta-8,14,24(28)-trien-3beta-ol + NADPH + H+ <=> 4alpha-Methylfecosterol + NADP+ (R07483, EC 1.3.1.70). Catalysed by Delta14-sterol reductase: SCDLUD_002574.
* Delta7-Avenasterol <=> 5-Dehydroavenasterol. Delta7-Avenasterol + 2 Ferrocytochrome b5 + Oxygen + 2 H+ <=> 5-Dehydroavenasterol + 2 Ferricytochrome b5 + 2 H2O (R07486, EC 1.14.19.20). Catalysed by Delta7-sterol 5-desaturase: SCDLUD_000666.
* 3-Oxopropanoate <=> 3-Hydroxypropanoate. 3-Hydroxypropanoate + NADP+ <=> 3-Oxopropanoate + NADPH + H+ (R09289, EC 1.1.1.-). Catalysed by 3-hydroxy acid dehydrogenase / malonic semialdehyde reductase: SCDLUD_000393, SCDLUD_000394.
* Lathosterol <=> 7-Dehydrocholesterol. Lathosterol + 2 Ferrocytochrome b5 + Oxygen + 2 H+ <=> 7-Dehydrocholesterol + 2 Ferricytochrome b5 + 2 H2O (R07215, EC 1.14.19.20). Catalysed by Delta7-sterol 5-desaturase: SCDLUD_000666.
* Pyruvate <=> Oxaloacetate. ATP + Pyruvate + HCO3- <=> ADP + Orthophosphate + Oxaloacetate (R00344, EC 6.4.1.1). Catalysed by pyruvate carboxylase: SCDLUD_000986.
* 2-Oxoglutarate <=> L-Glutamate. L-Glutamate + NADP+ + H2O <=> 2-Oxoglutarate + Ammonia + NADPH + H+ (R00248, EC 1.4.1.4). Catalysed by glutamate dehydrogenase (NADP+): SCDLUD_004960.
* D-Erythrose 4-phosphate + Glycerone phosphate <=> Sedoheptulose 1,7-bisphosphate. Sedoheptulose 1,7-bisphosphate <=> Glycerone phosphate + D-Erythrose 4-phosphate (R01829, EC 4.1.2.13). Catalysed by fructose-bisphosphate aldolase, class II: SCDLUD_004171.
* 5'-Methylthioadenosine <=> S-Methyl-5-thio-D-ribose 1-phosphate. 5'-Methylthioadenosine + Orthophosphate <=> Adenine + S-Methyl-5-thio-D-ribose 1-phosphate (R01402, EC 2.4.2.28). Catalysed by 5'-methylthioadenosine phosphorylase: SCDLUD_001754.
* Uroporphyrinogen III <=> Precorrin 2. 2 S-Adenosyl-L-methionine + Uroporphyrinogen III <=> 2 S-Adenosyl-L-homocysteine + Precorrin 2 (R03194, EC 2.1.1.107). Catalysed by uroporphyrin-III C-methyltransferase: SCDLUD_003163.
* Dolichyl phosphate D-mannose + [Protein]-L-serine <=> (Man)1 (Ser/Thr)1. Dolichyl phosphate D-mannose + [Protein]-L-serine <=> Dolichyl phosphate + G13027 (R07620, EC 2.4.1.109). Catalysed by dolichyl-phosphate-mannose-protein mannosyltransferase: SCDLUD_000478, SCDLUD_002670, SCDLUD_004391, SCDLUD_004684.
* 5-Oxopentanoate <=> Glutarate. 5-Oxopentanoate + NAD+ + H2O <=> Glutarate + NADH + H+ (R02401, EC 1.2.1.20). Catalysed by succinate-semialdehyde dehydrogenase / glutarate-semialdehyde dehydrogenase: SCDLUD_001594, SCDLUD_002530.
* L-Glutamate <=> L-Glutamyl-tRNA(Glu). tRNA(Glu) + L-Glutamate + ATP <=> L-Glutamyl-tRNA(Glu) + Diphosphate + AMP (R05578, EC 6.1.1.17). Catalysed by glutamyl-tRNA synthetase: SCDLUD_000500, SCDLUD_002262.
* Malonyl-[acp] methyl ester <=> 3-Ketoglutaryl-[acp] methyl ester. Malonyl-[acp] methyl ester + Malonyl-[acyl-carrier protein] <=> 3-Ketoglutaryl-[acp] methyl ester + CO2 + Acyl-carrier protein (R10115, EC 2.3.1.179). Catalysed by 3-oxoacyl-[acyl-carrier-protein] synthase II: SCDLUD_000347.
* Glutaryl-[acp] methyl ester <=> 3-Ketopimeloyl-[acp] methyl ester. Glutaryl-[acp] methyl ester + Malonyl-[acyl-carrier protein] <=> 3-Ketopimeloyl-[acp] methyl ester + CO2 + Acyl-carrier protein (R10119, EC 2.3.1.179). Catalysed by 3-oxoacyl-[acyl-carrier-protein] synthase II: SCDLUD_000347.
* D-Glucuronate <=> L-Gulonate. L-Gulonate + NADP+ <=> D-Glucuronate + NADPH + H+ (R01481, EC 1.1.1.2). Catalysed by alcohol dehydrogenase (NADP+): SCDLUD_001501, SCDLUD_001753.
* D-Xylulose <=> D-Xylulose 5-phosphate. ATP + D-Xylulose <=> ADP + D-Xylulose 5-phosphate (R01639, EC 2.7.1.17). Catalysed by xylulokinase: SCDLUD_004446.
* Nicotinate D-ribonucleotide <=> Deamino-NAD+. ATP + Nicotinate D-ribonucleotide <=> Diphosphate + Deamino-NAD+ (R03005, EC 2.7.7.1, 2.7.7.18). Catalysed by nicotinamide mononucleotide adenylyltransferase: SCDLUD_001457.
* Deamino-NAD+ <=> NAD+. ATP + Deamino-NAD+ + L-Glutamine + H2O <=> AMP + Diphosphate + NAD+ + L-Glutamate (R00257, EC 6.3.5.1). Catalysed by NAD+ synthase (glutamine-hydrolysing): SCDLUD_004567.
* (2S,3R)-3-Hydroxybutane-1,2,3-tricarboxylate <=> Succinate. (2S,3R)-3-Hydroxybutane-1,2,3-tricarboxylate <=> Pyruvate + Succinate (R00409, EC 4.1.3.30). Catalysed by isocitrate/methylisocitrate lyase: SCDLUD_000342.
* L-Leucine <=> 4-Methyl-2-oxopentanoate. L-Leucine + 2-Oxoglutarate <=> 4-Methyl-2-oxopentanoate + L-Glutamate (R01090, EC 2.6.1.42). Catalysed by branched-chain amino acid aminotransferase: SCDLUD_004402, SCDLUD_005326.
* D-Fructose 6-phosphate <=> D-Mannose 6-phosphate. D-Mannose 6-phosphate <=> D-Fructose 6-phosphate (R00772, EC 5.3.1.8). Catalysed by mannose-6-phosphate isomerase: SCDLUD_005166.
* Oxaloacetate <=> L-Aspartate. L-Aspartate + 2-Oxoglutarate <=> Oxaloacetate + L-Glutamate (R00355, EC 2.6.1.1). Catalysed by aspartate aminotransferase, cytoplasmic: SCDLUD_003978.
* Pyruvate <=> L-Alanine. L-Alanine + 2-Oxoglutarate <=> Pyruvate + L-Glutamate (R00258, EC 2.6.1.2). Catalysed by alanine transaminase: SCDLUD_001699.
* Acetate <=> Acetyl-CoA. ATP + Acetate + CoA <=> AMP + Diphosphate + Acetyl-CoA (R00235, EC 6.2.1.1). Catalysed by acetyl-CoA synthetase: SCDLUD_001809, SCDLUD_004948.
* 2-Oxo-3-hydroxy-4-phosphobutanoate <=> O-Phospho-4-hydroxy-L-threonine. O-Phospho-4-hydroxy-L-threonine + 2-Oxoglutarate <=> 2-Oxo-3-hydroxy-4-phosphobutanoate + L-Glutamate (R05085, EC 2.6.1.52). Catalysed by phosphoserine aminotransferase: SCDLUD_000882.
* Pyridoxine phosphate <=> Pyridoxal phosphate. Pyridoxine phosphate + Oxygen <=> Hydrogen peroxide + Pyridoxal phosphate (R00278, EC 1.4.3.5). Catalysed by pyridoxamine 5'-phosphate oxidase: SCDLUD_001446, SCDLUD_003628.
* AMP <=> IMP. AMP + H2O <=> IMP + Ammonia (R00181, EC 3.5.4.6). Catalysed by AMP deaminase: SCDLUD_004922.
* IMP <=> Inosine. IMP + H2O <=> Inosine + Orthophosphate (R01126, EC 3.1.3.99, 3.1.3.-). Catalysed by IMP and pyridine-specific 5'-nucleotidase: SCDLUD_003278.
* Inosine <=> Hypoxanthine. Inosine + Orthophosphate <=> Hypoxanthine + alpha-D-Ribose 1-phosphate (R01863, EC 2.4.2.1). Catalysed by purine-nucleoside phosphorylase: SCDLUD_000241.
* 2-trans,6-trans-Farnesal <=> Farnesoic acid. 2-trans,6-trans-Farnesal + NAD+ + H2O <=> Farnesoic acid + NADH + H+ (R08146, EC 1.2.1.3). Catalysed by aldehyde dehydrogenase (NAD+): SCDLUD_000327, SCDLUD_002003, SCDLUD_002694, SCDLUD_002695, SCDLUD_002696, SCDLUD_003805, SCDLUD_004001, SCDLUD_004956.
* 8-Amino-7-oxononanoate <=> 7,8-Diaminononanoate. S-Adenosyl-L-methionine + 8-Amino-7-oxononanoate <=> S-Adenosyl-4-methylthio-2-oxobutanoate + 7,8-Diaminononanoate (R03231, EC 2.6.1.62). Catalysed by adenosylmethionine---8-amino-7-oxononanoate aminotransferase: SCDLUD_003789.
* Dethiobiotin <=> Biotin. Dethiobiotin + Sulfur donor + 2 S-Adenosyl-L-methionine + 2 e- + 2 H+ <=> Biotin + 2 L-Methionine + 2 5'-Deoxyadenosine (R01078, EC 2.8.1.6). Catalysed by biotin synthase: SCDLUD_002609.
* L-Threonine <=> 2-Oxobutanoate. L-Threonine <=> 2-Oxobutanoate + Ammonia (R00996, EC 4.3.1.19). Catalysed by threonine dehydratase: SCDLUD_000209.
* Ammonia <=> L-Glutamine. ATP + L-Glutamate + Ammonia <=> ADP + Orthophosphate + L-Glutamine (R00253, EC 6.3.1.2). Catalysed by glutamine synthetase: SCDLUD_000115.
* (2R)-3-Sulfolactate <=> 3-Sulfopyruvate. (2R)-3-Sulfolactate + NAD+ <=> 3-Sulfopyruvate + NADH + H+ (R07136, EC 1.1.1.37). Catalysed by malate dehydrogenase: SCDLUD_002641, SCDLUD_003099.
* L-Arginine <=> L-Ornithine + Urea. L-Arginine + H2O <=> L-Ornithine + Urea (R00551, EC 3.5.3.1). Catalysed by arginase: SCDLUD_002074.
* 3-Hydroxypropionyl-CoA <=> 3-Hydroxypropanoate. 3-Hydroxypropanoate + CoA <=> 3-Hydroxypropionyl-CoA + H2O (R03158, EC 3.1.2.4). Catalysed by 3-hydroxyisobutyryl-CoA hydrolase: SCDLUD_003696.
* O-Phospho-L-homoserine <=> L-Threonine. O-Phospho-L-homoserine + H2O <=> L-Threonine + Orthophosphate (R01466, EC 4.2.3.1). Catalysed by threonine synthase: SCDLUD_001222.
* (GlcNAc)2 (Man)5 (Asn)1 => (GlcNAc)2 (Man)9 (Asn)1. GDP-D-mannose + G10694 <=> GDP + G01813 (R08599, EC 2.4.1.232). Catalysed by alpha 1,6-mannosyltransferase: SCDLUD_001544.
* L-Serine <=> Pyruvate. L-Serine <=> Pyruvate + Ammonia (R00220, EC 4.3.1.19). Catalysed by threonine dehydratase: SCDLUD_000209.
* Spermine <=> 3-Aminopropanal. Spermine + Oxygen + H2O <=> Spermidine + 3-Aminopropanal + Hydrogen peroxide (R09076, EC 1.5.3.17). Catalysed by polyamine oxidase: SCDLUD_004183.
* 3-Aminopropanal <=> beta-Alanine. 3-Aminopropanal + NAD+ + H2O <=> beta-Alanine + NADH + H+ (R00904, EC 1.2.1.3). Catalysed by aldehyde dehydrogenase (NAD+): SCDLUD_000327, SCDLUD_002003, SCDLUD_002694, SCDLUD_002695, SCDLUD_002696, SCDLUD_003805, SCDLUD_004001, SCDLUD_004956.
* S-(Hercyn-2-yl)-L-cysteine S-oxide <=> Ergothioneine. S-(Hercyn-2-yl)-L-cysteine S-oxide + Reduced acceptor <=> Ergothioneine + Pyruvate + Ammonia + Acceptor (R11023, EC 4.4.1.36). Catalysed by hercynylcysteine S-oxide lyase: SCDLUD_000446.
* N-Acetyl-alpha-D-galactosamine 1-phosphate <=> UDP-N-acetyl-D-galactosamine. UTP + N-Acetyl-alpha-D-galactosamine 1-phosphate <=> Diphosphate + UDP-N-acetyl-D-galactosamine (R10183, EC 2.7.7.83). Catalysed by UDP-N-acetylglucosamine/UDP-N-acetylgalactosamine diphosphorylase: SCDLUD_002653.
* 1-Phosphatidyl-D-myo-inositol <=> 1-Phosphatidyl-1D-myo-inositol 4-phosphate. ATP + 1-Phosphatidyl-D-myo-inositol <=> ADP + 1-Phosphatidyl-1D-myo-inositol 4-phosphate (R03361, EC 2.7.1.67). Catalysed by phosphatidylinositol 4-kinase A: SCDLUD_001574; phosphatidylinositol 4-kinase type 2: SCDLUD_003665; phosphatidylinositol 4-kinase B: SCDLUD_003894.
* Glycerone <=> Glycerone phosphate. ATP + Glycerone <=> ADP + Glycerone phosphate (R01011, EC 2.7.1.29). Catalysed by triose/dihydroxyacetone kinase / FAD-AMP lyase (cyclizing): SCDLUD_004340.
* N4-Acetylaminobutanal <=> 4-Acetamidobutanoate. N4-Acetylaminobutanal + NAD+ + H2O <=> 4-Acetamidobutanoate + NADH + H+ (R05050, EC 1.2.1.3). Catalysed by aldehyde dehydrogenase (NAD+): SCDLUD_000327, SCDLUD_002003, SCDLUD_002694, SCDLUD_002695, SCDLUD_002696, SCDLUD_003805, SCDLUD_004001, SCDLUD_004956.
* D-erythro-3-Methylmalate <=> 2-Oxobutanoate. 2-Oxobutanoate + CO2 + NADH + H+ <=> D-erythro-3-Methylmalate + NAD+ (R00994, EC 1.1.1.85). Catalysed by 3-isopropylmalate dehydrogenase: SCDLUD_003474.
* [Lipoyl-carrier protein E2]-N6-octanoyl-L-lysine <=> Enzyme N6-(dihydrolipoyl)lysine. [Lipoyl-carrier protein E2]-N6-octanoyl-L-lysine + [Fe-S] cluster scaffold protein carrying a [4Fe-4S]2+ cluster + 2 S-Adenosyl-L-methionine + 2 Reduced [2Fe-2S] ferredoxin + 8 H+ <=> Enzyme N6-(dihydrolipoyl)lysine + [Fe-S] cluster scaffold protein + 2 Hydrogen sulfide + 4 Fe2+ + 2 L-Methionine + 2 5'-Deoxyadenosine + 2 Oxidized [2Fe-2S] ferredoxin (R12423, EC 2.8.1.8). Catalysed by lipoyl synthase: SCDLUD_002079.
* 2,5-Dioxopentanoate <=> 2-Oxoglutarate. 2,5-Dioxopentanoate + NADP+ + H2O <=> 2-Oxoglutarate + NADPH + H+ (R00264, EC 1.2.1.3). Catalysed by aldehyde dehydrogenase (NAD+): SCDLUD_000327, SCDLUD_002003, SCDLUD_002694, SCDLUD_002695, SCDLUD_002696, SCDLUD_003805, SCDLUD_004001, SCDLUD_004956.
* 5-(2-Hydroxyethyl)-4-methylthiazole <=> 4-Methyl-5-(2-phosphooxyethyl)thiazole. ATP + 5-(2-Hydroxyethyl)-4-methylthiazole <=> ADP + 4-Methyl-5-(2-phosphooxyethyl)thiazole (R04448, EC 2.7.1.50). Catalysed by thiamine-phosphate diphosphorylase / hydroxyethylthiazole kinase: SCDLUD_001118.
* 4-Amino-5-hydroxymethyl-2-methylpyrimidine <=> 4-Amino-2-methyl-5-(phosphooxymethyl)pyrimidine. ATP + 4-Amino-5-hydroxymethyl-2-methylpyrimidine <=> ADP + 4-Amino-2-methyl-5-(phosphooxymethyl)pyrimidine (R03471, EC 2.7.1.49). Catalysed by hydroxymethylpyrimidine/phosphomethylpyrimidine kinase / thiaminase: SCDLUD_001623.
* 4-Amino-5-hydroxymethyl-2-methylpyrimidine diphosphate + 4-Methyl-5-(2-phosphooxyethyl)thiazole <=> Thiamin monophosphate. 4-Amino-5-hydroxymethyl-2-methylpyrimidine diphosphate + 4-Methyl-5-(2-phosphooxyethyl)thiazole <=> Diphosphate + Thiamin monophosphate (R03223, EC 2.5.1.3). Catalysed by thiamine-phosphate diphosphorylase / hydroxyethylthiazole kinase: SCDLUD_001118.
* 1D-myo-Inositol 1,3,4,6-tetrakisphosphate <=> 1D-myo-Inositol 1,3,4,5,6-pentakisphosphate. ATP + 1D-myo-Inositol 1,3,4,6-tetrakisphosphate <=> ADP + 1D-myo-Inositol 1,3,4,5,6-pentakisphosphate (R03478, EC 2.7.1.140). Catalysed by inositol-polyphosphate multikinase: SCDLUD_001815.
* Ethanolamine phosphate <=> CDP-ethanolamine. CTP + Ethanolamine phosphate <=> Diphosphate + CDP-ethanolamine (R02038, EC 2.7.7.14). Catalysed by ethanolamine-phosphate cytidylyltransferase: SCDLUD_001459.
* L-Arogenate <=> L-Phenylalanine. L-Arogenate <=> L-Phenylalanine + H2O + CO2 (R00691, EC 4.2.1.51). Catalysed by prephenate dehydratase: SCDLUD_005008.
* L-Glutamate 5-semialdehyde <=> L-Glutamate. L-Glutamate 5-semialdehyde + NADP+ + H2O <=> L-Glutamate + NADPH + H+ (R13148, EC 1.2.1.88). Catalysed by 1-pyrroline-5-carboxylate dehydrogenase: SCDLUD_004600.
* myo-Inositol <=> D-Glucuronate. myo-Inositol + Oxygen <=> D-Glucuronate + H2O (R01184, EC 1.13.99.1). Catalysed by inositol oxygenase: SCDLUD_001521.
